One subsystem of L_lactis_3A (DriesClose/Validation-PaRMMoSaHN), a genome-scale metabolic model of an organism or community that the file does not name: 19 reactions and 2 genes.

reaction | equation | compartment | EC | gene rule | PMID
Succinyl-CoA:acetyl-CoA C-acyltransferase | CoA + 3-Oxoadipyl-CoA → Acetyl-CoA + Succinyl-CoA | cytosol | 2.3.1.9, 2.3.1.16 | EABAIN_08110 or EABAIN_09725 | -
acetyl-CoA:propanoyl-CoA 2-C-acetyltransferase | Acetyl-CoA + Propionyl-CoA ⇌ CoA + 2-Methylacetoacetyl-CoA | cytosol | 2.3.1.9, 2.3.1.16 | EABAIN_08110 or EABAIN_09725 | -
butanoyl-CoA:acetyl-CoA C-butanoyltransferase | Acetyl-CoA + Butyryl-CoA ⇌ CoA + 3-Oxohexanoyl-CoA | cytosol | 2.3.1.9, 2.3.1.16 | EABAIN_08110 or EABAIN_09725 | -
Octanoyl-CoA:acetyl-CoA C-acyltransferase | Acetyl-CoA + Octanoyl-CoA ⇌ CoA + 3-Oxodecanoyl-CoA | cytosol | 2.3.1.9, 2.3.1.16 | EABAIN_08110 or EABAIN_09725 | -
myristoyl-CoA:acetylCoA C-myristoyltransferase | Acetyl-CoA + Myristoyl-CoA ⇌ CoA + 3-Oxopalmitoyl-CoA | cytosol | 2.3.1.9, 2.3.1.16 | EABAIN_08110 or EABAIN_09725 | -
Decanoyl-CoA:acetyl-CoA C-acyltransferase | Acetyl-CoA + Decanoyl-CoA ⇌ CoA + 3-Oxododecanoyl-CoA | cytosol | 2.3.1.9, 2.3.1.16 | EABAIN_08110 or EABAIN_09725 | -
Hexanoyl-CoA:acetyl-CoA C-acyltransferase | Acetyl-CoA + Hexanoyl-CoA ⇌ CoA + 3-Oxooctanoyl-CoA | cytosol | 2.3.1.9, 2.3.1.16 | EABAIN_08110 or EABAIN_09725 | -
rxn03796 | CoA + Benzoyl acetyl-CoA ⇌ H+ + Acetyl-CoA + Benzoyl-CoA | cytosol | 2.3.1.9, 2.3.1.16 | EABAIN_08110 or EABAIN_09725 | -
Acyl-CoA:acetyl-CoA C-acyltransferase | Acetyl-CoA + Acyl-CoA ⇌ CoA + 3-Oxoacyl-CoA | cytosol | 2.3.1.9, 2.3.1.16 | EABAIN_08110 or EABAIN_09725 | -
Lauroyl-CoA:acetyl-CoA C-acyltransferase | Acetyl-CoA + Lauroyl-CoA ⇌ CoA + 3-Oxotetradecanoyl-CoA | cytosol | 2.3.1.9, 2.3.1.16 | EABAIN_08110 or EABAIN_09725 | -
rxn07681 | Acetyl-CoA + OPC6-CoA ⇌ CoA + 3-Oxo-OPC8-CoA | cytosol | 2.3.1.9, 2.3.1.16 | EABAIN_08110 or EABAIN_09725 | -
rxn07685 | Acetyl-CoA + OPC4-CoA ⇌ CoA + 3-Oxo-OPC6-CoA | cytosol | 2.3.1.9, 2.3.1.16 | EABAIN_08110 or EABAIN_09725 | -
rxn07689 | Acetyl-CoA + (+)-7-Isojasmonic acid CoA ⇌ CoA + 3-Oxo-OPC4-CoA | cytosol | 2.3.1.9, 2.3.1.16 | EABAIN_08110 or EABAIN_09725 | -
rxn07727 | Acetyl-CoA + (4Z,7Z,10Z,13Z,16Z,19Z)-Docosahexaenoyl-CoA ⇌ CoA + (6Z,9Z,12Z,15Z,18Z,21Z)-3-Oxotetracosahexa-6,9,12,15,18,21-enoyl-CoA | cytosol | 2.3.1.9, 2.3.1.16 | EABAIN_08110 or EABAIN_09725 | -
rxn07743 | Acetyl-CoA + (4Z,7Z,10Z,13Z,16Z)-Docosapentaenoyl-CoA ⇌ CoA + (6Z,9Z,12Z,15Z,18Z)-3-Oxotetracosapenta-6,9,12,15,18-enoyl-CoA | cytosol | 2.3.1.9, 2.3.1.16 | EABAIN_08110 or EABAIN_09725 | -
7-methyl-3-oxo-6-octenoyl-CoA:acetyl-CoA C-acyltransferase | CoA + 7-Methyl-3-oxo-6-octenoyl-CoA ⇌ Acetyl-CoA + 5-Methylhex-4-enoyl-CoA | cytosol | 2.3.1.9, 2.3.1.16 | EABAIN_08110 or EABAIN_09725 | -
3-methylcrotonyl-CoA:acetyl-CoA C-acyltransferase | CoA + 5-Methyl-3-oxo-4-hexenoyl-CoA ⇌ H+ + Acetyl-CoA + Dimethylacryloyl-CoA | cytosol | 2.3.1.9, 2.3.1.16 | EABAIN_08110 or EABAIN_09725 | -
acetyl-CoA C-acyltransferase, putative / 3-ketoacyl-CoA thiolase, putative | CoA + 3alpha,7alpha-Dihydroxy-5beta-24-oxocholestanoyl-CoA → Propionyl-CoA + Chenodeoxyglycocholoyl-CoA | cytosol | 2.3.1.9, 2.3.1.16 | EABAIN_08110 or EABAIN_09725 | -
3-ketoacyl-CoA thiolase | CoA + 3-Oxostearoyl-CoA → H+ + Acetyl-CoA + Palmitoyl-CoA | cytosol | 2.3.1.9, 2.3.1.16 | EABAIN_08110 or EABAIN_09725 | -

Subsystem: jasmonic acid biosynthesis